Pyrimidine metabolism in Mycoplasma agalactiae (strain PG2)
Subsystem of Path2Models BMID000000141876, a genome-scale metabolic model of Mycoplasma agalactiae (strain PG2). It holds 34 reactions and 31 genes.
The model assigns no subsystems; reactions are grouped by the KEGG pathway of their KEGG reaction, so a group may be only a fragment of its pathway. Arrows are two-way because the pipeline did not curate directions.

- UDP + ADP ⇌ ATP + UMP(2-) in the intracellular. ATP:UMP phosphotransferase (EC 2.7.4.14, 2.7.4.22, 2.7.4.25, 2.7.4.4), encoded by pyrH [MAG_0460] or cmk [MAG_7250] or MetaCyc_GC0J_47_MONOMER or MetaCyc_GC0J_839_MONOMER. KEGG R00158.
- uracil + 5-phosphoribosyl diphosphate ⇌ diphosphate(3-) + UMP(2-) in the intracellular. UMP:diphosphate phospho-alpha-D-ribosyltransferase (EC 2.4.2.9), encoded by upp [MAG_3660] or MetaCyc_GC0J_412_MONOMER. KEGG R00966.
- diphosphate(3-) + A 3'-phosphopolynucleotide ⇌ UTP (3-) + A 3'-phosphopolynucleotide in the intracellular. UTP:RNA uridylyltransferase (EC 2.7.7.48, 2.7.7.52, 2.7.7.6), encoded by MAG_RS02640 [MAG_5200] or MAG_RS03115 [MAG_6110] or rpoB [MAG_6120]. KEGG R00443.
- A 3'-phosphopolynucleotide + CTP(3-) ⇌ diphosphate(3-) + A 3'-phosphopolynucleotide in the intracellular. CTP:RNA cytidylyltransferase (DNA-directed) (EC 2.7.7.48, 2.7.7.6), encoded by MAG_RS02640 [MAG_5200] or MAG_RS03115 [MAG_6110] or rpoB [MAG_6120]. KEGG R00442.
- diphosphate(3-) + DNA ⇌ dCTP(3-) + DNA in the intracellular. Deoxycytidine triphosphate:DNA deoxynucleotidyltransferase (DNA-directed) (EC 2.7.7.7), encoded by MAG_RS00010 [MAG_0020] or MAG_RS00340 [MAG_0650] or MAG_RS00825 [MAG_1650] or MAG_RS00830 [MAG_1660] or holA [MAG_4540] or MAG_RS03470 [MAG_6840] or dnaX [MAG_6870]. KEGG R00377.
- diphosphate(3-) + DNA ⇌ dTTP(3-) + DNA in the intracellular. deoxythymidine triphosphate:DNA deoxynucleotidyltransferase (DNA-directed) (EC 2.7.7.7), encoded by MAG_RS00010 [MAG_0020] or MAG_RS00340 [MAG_0650] or MAG_RS00825 [MAG_1650] or MAG_RS00830 [MAG_1660] or holA [MAG_4540] or MAG_RS03470 [MAG_6840] or dnaX [MAG_6870]. KEGG R00378.
- 2 H(+) + CTP(3-) + ADP + phosphate ⇌ UTP (3-) + NH4(+) + ATP in the intracellular. UTP:ammonia ligase (ADP-forming) (EC 6.3.4.2), encoded by MAG_RS01140 [MAG_2190]. KEGG R00571.
- H(+) + H2O + cytidine ⇌ NH4(+) + uridine in the intracellular. Cytidine aminohydrolase (EC 3.5.4.5), encoded by cdd [MAG_1160] or MetaCyc_GC0J_122_MONOMER. KEGG R01878.
- H(+) + H2O + 2'-deoxycytidine ⇌ NH4(+) + 2'-deoxyuridine in the intracellular. Deoxycytidine aminohydrolase (EC 3.5.4.14, 3.5.4.5), encoded by cdd [MAG_1160]. KEGG R02485.
- H(+) + dUMP + ADP ⇌ ATP + 2'-deoxyuridine in the intracellular. ATP:deoxyuridine 5'-phosphotransferase (EC 2.7.1.21, 2.7.1.76), encoded by MAG_RS03565 [MAG_7010] or MetaCyc_GC0J_801_MONOMER. KEGG R02099.
- 2'-deoxyuridine + phosphate ⇌ uracil + 2-deoxy-alpha-D-ribose 1-phosphate(2-) in the intracellular. deoxyuridine:orthophosphate 2-deoxy-D-ribosyltransferase (EC 2.4.2.1, 2.4.2.2, 2.4.2.23, 2.4.2.4), encoded by MAG_RS02140 [MAG_4180] or deoD [MAG_5110] or MAG_RS02600 [MAG_5120] or MetaCyc_GC0J_561_MONOMER. KEGG R02484.
- thymidine + phosphate ⇌ thymine + 2-deoxy-alpha-D-ribose 1-phosphate(2-) in the intracellular. thymidine:phosphate deoxy-alpha-D-ribosyltransferase (EC 2.4.2.2, 2.4.2.4), encoded by MAG_RS02600 [MAG_5120] or MetaCyc_GC0J_561_MONOMER. KEGG R01570.
- H2O + pseudouridine 5'-phosphate(2-) ⇌ uracil + D-ribose 5-phosphate in the intracellular. uracil hydro-lyase (adding D-ribose 5-phosphate;pseudouridine-5'-phosphate-forming) (EC 3.2.-.-, 4.2.1.70), encoded by MAG_RS00135 [MAG_0250]. KEGG R01055.
- H(+) + H2O + cytosine ⇌ NH4(+) + uracil in the intracellular. Cytosine aminohydrolase (EC 3.5.4.1), no gene assigned. KEGG R00974.
- uridine + phosphate ⇌ uracil + alpha-D-ribose 1-phosphate(2-) in the intracellular. Uridine:phosphate alpha-D-ribosyltransferase (EC 2.4.2.2, 2.4.2.3), no gene assigned. KEGG R01876.
- H(+) + uridine + GTP ⇌ H(+) + GDP(2-) + UMP(2-) in the intracellular. GTP:uridine 5'-phosphotransferase (EC 2.7.1.48), no gene assigned. KEGG R00968.
- H(+) + cytidine + GTP ⇌ H(+) + GDP(2-) + CMP in the intracellular. GTP:cytidine 5'-phosphotransferase (EC 2.7.1.-, 2.7.1.48), no gene assigned. KEGG R00517.
- H(+) + ADP + UMP(2-) ⇌ uridine + ATP in the intracellular. ATP:uridine 5'-phosphotransferase (EC 2.7.1.48), no gene assigned. KEGG R00964.
- UDP + H2O ⇌ H(+) + UMP(2-) + phosphate in the intracellular. UDP phosphohydrolase (EC 3.1.3.31, 3.6.1.15, 3.6.1.22, 3.6.1.42, 3.6.1.5, 3.6.1.6, 3.6.1.9, 3.6.4.9), no gene assigned. KEGG R00155.
- 2 H(+) + CTP(3-) + ADP + L-glutamate + phosphate ⇌ UTP (3-) + H2O + ATP + L-glutamine zwitterion in the intracellular. UTP:L-glutamine amido-ligase (ADP-forming) (EC 6.3.4.2), encoded by MAG_RS01140 [MAG_2190] or MetaCyc_GC0J_231_MONOMER. KEGG R00573.
- H(+) + H(+) + UDP + phosphate ⇌ UTP (3-) + H2O in the intracellular. UTP phosphohydrolase (EC 3.1.3.31, 3.1.3.8, 3.6.1.15, 3.6.1.28, 3.6.1.3, 3.6.1.39, 3.6.1.5, 3.6.1.6, 3.6.1.9, 3.6.3.44, 3.6.4.1, 3.6.4.12, 3.6.4.13, 3.6.4.2, 3.6.4.8, 3.6.4.9), no gene assigned. KEGG R00159.
- H(+) + UDP + ATP ⇌ UTP (3-) + ADP in the intracellular. ATP:UDP phosphotransferase (EC 2.7.4.6), no gene assigned. KEGG R00156.
- H(+) + thioredoxin disulfide + NADPH ⇌ thioredoxin + NADP(+) in the intracellular. NADPH:oxidized-thioredoxin oxidoreductase (EC 1.6.4.5, 1.8.1.9), encoded by MAG_RS00485 [MAG_0910] or MetaCyc_GC0J_98_MONOMER. KEGG R02016.
- dCDP + ADP ⇌ dCMP(2-) + ATP in the intracellular. ATP:dCMP phosphotransferase (EC 2.7.4.14, 2.7.4.25, 2.7.4.-), encoded by cmk [MAG_7250] or MetaCyc_GC0J_839_MONOMER. KEGG R01665.
- H2O + dCDP ⇌ H(+) + dCMP(2-) + phosphate in the intracellular. dCDP nucleotidohydrolase (EC 3.6.1.12, 3.6.1.15, 3.6.1.19, 3.6.1.6, 3.6.1.9), encoded by cmk [MAG_7250]. KEGG R01667.
- dUDP + ADP ⇌ dUMP + ATP in the intracellular. ATP:dUMP phosphotransferase (EC 2.7.4.14, 2.7.4.22, 2.7.4.25, 2.7.4.4, 2.7.4.9, 2.7.4.-), encoded by tmk [MAG_6850]. KEGG R02098.
- (6R)-5,10-methylenetetrahydrofolate + dUMP ⇌ dTMP + dihydrofolate(2-) in the intracellular. 5,10-Methylenetetrahydrofolate:dUMP C-methyltransferase (EC 2.1.1.45), no gene assigned. KEGG R02101.
- dTDP + ADP ⇌ dTMP + ATP in the intracellular. ATP:dTMP phosphotransferase (EC 2.7.4.12, 2.7.4.9), encoded by tmk [MAG_6850] or MetaCyc_GC0J_782_MONOMER. KEGG R02094.
- H(+) + dTMP + ADP ⇌ ATP + thymidine in the intracellular. ATP:thymidine 5'-phosphotransferase (EC 2.7.1.21), encoded by MAG_RS03565 [MAG_7010] or MetaCyc_GC0J_801_MONOMER. KEGG R01567.
- H(+) + CMP + ADP ⇌ ATP + cytidine in the intracellular. ATP:cytidine 5'-phosphotransferase (EC 2.7.1.-, 2.7.1.48, 2.7.1.76), no gene assigned. KEGG R00513.
- CDP + ADP ⇌ ATP + CMP in the intracellular. ATP:CMP phosphotransferase (EC 2.7.4.14, 2.7.4.25, 2.7.4.3), encoded by cmk [MAG_7250] or MetaCyc_GC0J_839_MONOMER. KEGG R00512.
- H(+) + CDP + ATP ⇌ CTP(3-) + ADP in the intracellular. ATP:CDP phosphotransferase (EC 2.7.4.3, 2.7.4.6), no gene assigned. KEGG R00570.
- H2O + CTP(3-) ⇌ H(+) + CDP + phosphate in the intracellular. CTP phosphohydrolase (EC 3.1.3.2, 3.1.3.8, 3.1.4.16, 3.1.4.37, 3.6.1.15, 3.6.1.28, 3.6.1.3, 3.6.1.5, 3.6.1.6, 3.6.1.9, 3.6.3.44, 3.6.4.1, 3.6.4.12, 3.6.4.13, 3.6.4.2, 3.6.4.8, 3.6.4.9), no gene assigned. KEGG R00569.
- H2O + CDP ⇌ H(+) + CMP + phosphate in the intracellular. CDP phosphohydrolase (EC 3.1.3.2, 3.1.3.31, 3.1.4.16, 3.1.4.37, 3.6.1.15, 3.6.1.5, 3.6.1.6, 3.6.1.9, 3.6.4.9), no gene assigned. KEGG R00514.